Path2Models BMID000000141212: Carbon fixation pathways in prokaryotes
Organism: Listeria monocytogenes serotype 1/2a (strain 08-5923)
24 reactions and 45 genes.
The model assigns no subsystems; reactions are grouped by the KEGG pathway of their KEGG reaction, so a group may be only a fragment of its pathway. Arrows are two-way because the pipeline did not curate directions.

- H2O + cis-aconitate(3-) ⇌ isocitrate(3-) in the intracellular. isocitrate hydro-lyase (cis-aconitate-forming) (EC 4.2.1.3), encoded by LM5923_1740.
- CO(2) + 2-oxoglutarate + NADPH ⇌ NADP(+) + isocitrate(3-) in the intracellular. Isocitrate:NADP+ oxidoreductase (decarboxylating) (EC 1.1.1.42), encoded by LM5923_1664.
- H(+) + malonyl-CoA(5-) + NADPH ⇌ CoA + 3-oxopropanoate + NADP(+) in the intracellular. 3-oxopropanoate:NADP+ oxidoreductase (CoA-malonylating) (EC 1.2.1.-, 1.2.1.18, 1.2.1.75), encoded by LM5923_0416.
- (6R)-5,10-methylenetetrahydrofolate + NADP(+) ⇌ (6R)-5,10-methenyltetrahydrofolate + NADPH in the intracellular. 5,10-methylenetetrahydrofolate:NADP+ oxidoreductase (EC 1.5.1.5), encoded by LM5923_1452 or MetaCyc_GH7Z_1460_MONOMER.
- H2O + (6R)-5,10-methenyltetrahydrofolate ⇌ H(+) + 10-formyltetrahydrofolate(2-) in the intracellular. 5,10-Methenyltetrahydrofolate 5-hydrolase (decyclizing) (EC 3.5.4.9, 6.3.4.3), encoded by LM5923_1452 or MetaCyc_GH7Z_2065_MONOMER or MetaCyc_GH7Z_1460_MONOMER.
- ATP + formate + (6S)-5,6,7,8-tetrahydrofolate ⇌ 10-formyltetrahydrofolate(2-) + ADP + phosphate in the intracellular. Formate:tetrahydrofolate ligase (ADP-forming) (EC 3.5.4.9, 6.3.4.3), encoded by LM5923_2029 or LM5923_1916 or LM5923_1917 or MetaCyc_GH7Z_2065_MONOMER.
- formate + NADP(+) ⇌ CO(2) + NADPH in the intracellular. formate:NADP+ oxidoreductase (EC 1.2.1.2, 1.2.1.43), encoded by LM5923_2732.
- H(+) + CO(2) + reduced ferredoxin + acetyl-CoA(4-) ⇌ CoA + oxidized ferredoxin + pyruvate in the intracellular. pyruvate:ferredoxin 2-oxidoreductase (CoA-acetylating) (EC 1.2.7.-, 1.2.7.1), encoded by LM5923_1089 or LM5923_1090 or LM5923_1091 or LM5923_1092 or LM5923_1463 or LM5923_1499 or LM5923_2069 or LM5923_0863.
- 2 H(+) + CO(2) + 2 reduced ferredoxin + succinyl-CoA(5-) ⇌ CoA + 2 oxidized ferredoxin + 2-oxoglutarate in the intracellular. 2-oxoglutarate:ferredoxin oxidoreductase (decarboxylating) (EC 1.2.7.3), encoded by LM5923_1092 or LM5923_1463.
- pyruvate + ATP + bicarbonate ⇌ H(+) + oxaloacetate + ADP + phosphate in the intracellular. Pyruvate:carbon-dioxide ligase (ADP-forming) (EC 6.4.1.1), encoded by LM5923_1109 or MetaCyc_GH7Z_1118_MONOMER.
- H(+) + NADH(2-) + oxaloacetate ⇌ NAD(+) + (S)-malate in the intracellular. (S)-malate:NAD+ oxidoreductase (EC 1.1.1.299, 1.1.1.37, 1.1.1.38), encoded by LM5923_1631 or MetaCyc_GH7Z_2824_MONOMER or MetaCyc_GH7Z_1639_MONOMER.
- H2O + fumarate(2-) ⇌ (S)-malate in the intracellular. (S)-malate hydro-lyase (fumarate-forming) (EC 4.2.1.2), encoded by LM5923_2379 or MetaCyc_GH7Z_2421_MONOMER.
- H(+) + NADH(2-) + (6R)-5,10-methylenetetrahydrofolate ⇌ 5-methyltetrahydrofolate(2-) + NAD(+) in the intracellular. 5-methyltetrahydrofolate:NAD+ oxidoreductase (EC 1.5.1.20), encoded by MetaCyc_GH7Z_1785_MONOMER.
- CoA + citrate + ATP ⇌ acetyl-CoA(4-) + oxaloacetate + ADP + phosphate in the intracellular. acetyl-CoA:oxaloacetate C-acetyltransferase [(pro-S)-carboxymethyl-forming, ADP-phosphorylating] (EC 2.3.3.8, 4.1.3.6), encoded by LM5923_1665.
- diphosphate(3-) + AMP + acetyl-CoA(4-) ⇌ CoA + acetate + ATP in the intracellular. Acetate:CoA ligase (AMP-forming) (EC 6.2.1.1), encoded by LM5923_0140.
- acetyl phosphate(2-) + ADP ⇌ acetate + ATP in the intracellular. ATP:acetate phosphotransferase (EC 2.7.2.1, 2.7.2.15), encoded by LM5923_1194 or LM5923_1679 or MetaCyc_GH7Z_1687_MONOMER.
- CoA + acetoacetyl-CoA(4-) ⇌ 2 acetyl-CoA(4-) in the intracellular. Acetyl-CoA:acetyl-CoA C-acetyltransferase (EC 2.3.1.16, 2.3.1.9), encoded by LM5923_1507.
- CoA + acetyl phosphate(2-) ⇌ acetyl-CoA(4-) + phosphate in the intracellular. acetyl-CoA:phosphate acetyltransferase (EC 2.3.1.8), encoded by LM5923_2256 or MetaCyc_GH7Z_2293_MONOMER.
- H(+) + malonyl-CoA(5-) + ADP + phosphate ⇌ acetyl-CoA(4-) + ATP + bicarbonate in the intracellular. Acetyl-CoA:carbon-dioxide ligase (ADP-forming) (EC 6.4.1.2), encoded by LM5923_1448 or LM5923_1449 or LM5923_1670 or LM5923_1671.
- pyruvate + ATP + phosphate ⇌ H(+) + diphosphate(3-) + AMP + phosphoenolpyruvate in the intracellular. ATP:pyruvate,phosphate phosphotransferase (EC 2.7.9.1), encoded by LM5923_2020 or MetaCyc_GH7Z_2056_MONOMER.
- H2O + pyruvate + ATP ⇌ 2 H(+) + AMP + phosphoenolpyruvate + phosphate in the intracellular. ATP:pyruvate,water phosphotransferase (EC 2.7.9.2), encoded by LM5923_0443 or LM5923_1668 or MetaCyc_GH7Z_449_MONOMER.
- H2O + cis-aconitate(3-) ⇌ citrate in the intracellular. citrate hydro-lyase (cis-aconitate-forming) (EC 4.2.1.3, 4.2.1.4), encoded by LM5923_1740 or MetaCyc_GH7Z_1748_MONOMER.
- H(+) + succinate(2-) + FAD ⇌ H(+) + FADH2 + fumarate(2-) in the intracellular. Succinate:(acceptor) oxidoreductase (EC 1.3.5.1, 1.3.99.1), encoded by LM5923_0389.
- H2O + crotonoyl-CoA(4-) ⇌ (S)-3-hydroxybutanoyl-CoA(4-) in the intracellular. (S)-3-Hydroxybutanoyl-CoA hydro-lyase (EC 4.2.1.-, 4.2.1.116, 4.2.1.17, 4.2.1.55), no gene assigned.